iCS1224 (CarolinSchulte/Rlv3481-lifestyles): Starch and sucrose metabolism
Organism: an organism or community that the file does not name
8 reactions and 8 genes.
The model file names no subsystems; reactions are grouped by the subsystem or pathway that their identifiers have in BiGG, VMH, KEGG or MetaCyc, so a group may be only a fragment of its pathway.

1. cellobiose glucohydrolase, EC 3.2.1.21
   H2O + CELB ⇌ 2 D-Glucose  (cytosol_0)
   Genes: RL_RS21495 or RL_RS34650

2. turanose hydrolase, EC 3.2.1.20
   H2O + 3-O-alpha-D-Glucopyranosyl-D-fructose → D-Glucose + D-Fructose  (cytosol_0)
   Genes: RL_RS18240 or RL_RS03920

3. maltotriose hydrolase, EC 2.4.1.8
   H2O + Amylotriose → D-Glucose + Maltose  (cytosol_0)
   Genes: RL_RS18240 or RL_RS03920

4. maltose hydrolase, EC 3.2.1.20
   H2O + Maltose → 2 D-Glucose  (cytosol_0)
   Genes: RL_RS18240 or RL_RS03920

5. trehalose synthase, EC 5.4.99.16
   Maltose ⇌ TRHL  (cytosol_0)
   Genes: RL_RS36460

6. Trehalose-6-phosphate phosphohydrolase, EC 3.1.3.12
   H2O + Trehalose 6-phosphate → Phosphate + TRHL  (cytosol_0)
   Genes: RL_RS29740

7. ATP:alpha-D-glucose-1-phosphate adenylyltransferase, EC 2.7.7.27
   ATP + H+ + Glucose-1-phosphate → PPi + ADPglucose  (cytosol_0)
   Genes: RL_RS21230

8. UDPglucuronate 4-epimerase, EC 5.1.3.6
   UDPglucuronate ⇌ UDPgalacturonate  (cytosol_0)
   Genes: RL_RS18965
   Note: Gene required for (competitive) symbiosis formation